Porphyrin and chlorophyll metabolism in an organism or community that the file does not name
Subsystem of Methylibium_0 (cgj-tang/MAMBO_MCMC_run), a genome-scale metabolic model of an organism or community that the file does not name. It holds 46 reactions and 54 genes.
The model file names no subsystems; reactions are grouped by the subsystem or pathway that their identifiers have in BiGG, VMH, KEGG or MetaCyc, so a group may be only a fragment of its pathway.

1. Nicotinate-nucleotide:dimethylbenzimidazole (rxn02897_c0), EC 2.4.2.21
   Nicotinate ribonucleotide + Dimethylbenzimidazole <=> H+ + Niacin + alpha-Ribazole 5'-phosphate  (cytosol_0)
   Genes: (kb|g.1421.peg.3680) or (kb|g.1421.peg.1909) or (kb|g.1421.peg.2879)

2. alpha-ribazole 5-phosphate phosphatase (rxn03150_c0), EC 3.1.3.73
   H2O + alpha-Ribazole 5'-phosphate => Phosphate + H+ + alpha-Ribazole  (cytosol_0)
   Genes: (kb|g.1421.peg.3311) or (kb|g.1421.peg.1803)

3. Adenosylcobalamin 5'-phosphate synthase (rxn03538_c0), EC 2.7.8.26
   alpha-Ribazole + Adenosylcobinamide-GDP <=> GMP + Calomide  (cytosol_0)
   Genes: (kb|g.1421.peg.1074) or (kb|g.1421.peg.3590)

4. cob(I)alamin adenosyltransferase (rxn08194_c0), EC 2.5.1.17
   ATP + Cbl <=> Calomide + Triphosphate  (cytosol_0)
   Genes: (kb|g.1421.peg.3425) or ((kb|g.1421.peg.2407) or (kb|g.1421.peg.3275))

5. ATP:cobinamide Cobeta-adenosyltransferase (rxn05029_c0), EC 2.5.1.17
   ATP + Cobinamide <=> Triphosphate + Adenosyl cobinamide  (cytosol_0)
   Genes: (kb|g.1421.peg.3425) or ((kb|g.1421.peg.2407) or (kb|g.1421.peg.3275))

6. ATP:cob(I)yrinic acid-a,c-diamide Cobeta-adenosyltransferase (rxn03535_c0), EC 2.5.1.17
   ATP + Cob(I)yrinate diamide <=> Triphosphate + Adenosyl cobyrinate diamide  (cytosol_0)
   Genes: (kb|g.1421.peg.3425) or ((kb|g.1421.peg.2407) or (kb|g.1421.peg.3275))

7. adenosylcobyric acid synthase (glutamine-hydrolysing) (rxn03540_c0), EC 6.3.5.10
   4 H2O + 4 ATP + 4 L-Glutamine + Adenosyl cobyrinate diamide <=> 4 ADP + 4 Phosphate + 4 L-Glutamate + 4 H+ + Adenosylcobyric acid  (cytosol_0)
   Genes: (kb|g.1421.peg.1805) or (kb|g.1421.peg.3748)

8. rxn06979 (rxn06979_c0), EC 6.3.5.11
   2 H2O + 2 ATP + 2 L-Glutamine + Cobyrinate <=> 2 ADP + 2 Phosphate + 2 L-Glutamate + 2 H+ + Cob(II)yrinate diamide  (cytosol_0)
   Genes: (kb|g.1421.peg.3274) or (kb|g.1421.peg.3827) or (kb|g.1421.peg.3784)

9. L-Glutamate:tRNA(Glu) ligase (AMP-forming) (rxn06937_c0), EC 6.1.1.17, 6.1.1.24
   ATP + L-Glutamate + H+ + tRNA-Glu => PPi + AMP + L-Glutamyl-tRNA-Glu  (cytosol_0)
   Genes: kb|g.1421.peg.1587

10. L-glutamate-semialdehyde: NADP+ (rxn06591_c0), EC 1.2.1.70
   NADPH + H+ + L-Glutamyl-tRNA-Glu <=> NADP + L-Glutamate1-semialdehyde + tRNA-Glu  (cytosol_0)
   Genes: kb|g.1421.peg.3020

11. (S)-4-Amino-5-oxopentanoate 4,5-aminomutase (rxn01629_c0), EC 5.4.3.8
   5-Aminolevulinate <=> L-Glutamate1-semialdehyde  (cytosol_0)
   Genes: kb|g.1421.peg.2389

12. cob(II)yrinic acid-a,c-diamide:FMN oxidoreductase (rxn11650_c0), EC 1.16.8.1
   FMNH2 + 2 Cob(II)yrinate diamide <=> FMN + 2 H+ + 2 Cob(I)yrinate diamide  (cytosol_0)
   Genes: (kb|g.1421.peg.3291) or (kb|g.1421.peg.3466)

13. adenosylcobyric acid:(R)-1-aminopropan-2-ol ligase (ADP-forming) (rxn05054_c0), EC 6.3.1.10
   ATP + 1-Aminopropan-2-ol + Adenosylcobyric acid <=> ADP + Phosphate + H+ + Adenosyl cobinamide  (cytosol_0)
   Genes: (kb|g.1421.peg.228) or (kb|g.1421.peg.3281)

14. rxn04413 (rxn04413_c0), EC 2.7.1.156
   GTP + Adenosyl cobinamide <=> GDP + H+ + Adenosyl cobinamide phosphate  (cytosol_0)
   Genes: (kb|g.1421.peg.3306) or (kb|g.1421.peg.1911)

15. adenosylcobyric acid:(R)-1-aminopropan-2-yl phosphate ligase (rxn04384_c0), EC 6.3.1.10
   ATP + (R)-1-Aminopropan-2-yl phosphate + Adenosylcobyric acid <=> ADP + Phosphate + 2 H+ + Adenosyl cobinamide phosphate  (cytosol_0)
   Genes: (kb|g.1421.peg.228) or (kb|g.1421.peg.3281)

16. Adenosyl cobinamide phosphate guanyltransferase (rxn03537_c0), EC 2.7.7.62
   GTP + H+ + Adenosyl cobinamide phosphate <=> PPi + Adenosylcobinamide-GDP  (cytosol_0)
   Genes: (kb|g.1421.peg.3306) or (kb|g.1421.peg.1911)

17. Adenosyl cobinamide kinase (rxn03536_c0), EC 2.7.1.156
   ATP + Adenosyl cobinamide <=> ADP + H+ + Adenosyl cobinamide phosphate  (cytosol_0)
   Genes: (kb|g.1421.peg.3306) or (kb|g.1421.peg.1911)

18. 5-Aminolevulinate hydro-lyase(adding 5-aminolevulinate and (rxn00029_c0), EC 4.2.1.24
   2 5-Aminolevulinate => 2 H2O + H+ + Porphobilinogen  (cytosol_0)
   Genes: kb|g.1421.peg.2804

19. Porphobilinogen ammonia-lyase (polymerizing) (rxn00060_c0), EC 2.5.1.61, 4.3.1.8
   H2O + 4 Porphobilinogen => 4 NH3 + Hydroxymethylbilane  (cytosol_0)
   Genes: kb|g.1421.peg.1461

20. Hydroxymethylbilane hydro-lyase(cyclizing) (rxn02264_c0), EC 4.2.1.75
   Hydroxymethylbilane <=> H2O + UroporphyrinogenIII  (cytosol_0)
   Genes: kb|g.1421.peg.1630

21. S-Adenosyl-L-methionine:uroporphyrin-III C-methyltransferase (rxn02287_c0), EC 2.1.1.107
   2 S-Adenosyl-L-methionine + UroporphyrinogenIII <=> 2 S-Adenosyl-homocysteine + 2 H+ + Precorrin 2  (cytosol_0)
   Genes: (kb|g.1421.peg.759) or (kb|g.1421.peg.1596)

22. S-Adenosyl-L-methionine:precorrin-4 C20-methyltransferase (rxn02775_c0), EC 2.1.1.130
   S-Adenosyl-L-methionine + H+ + Precorrin 2 <=> S-Adenosyl-homocysteine + Precorrin 3A  (cytosol_0)
   Genes: (kb|g.1421.peg.3950) or (kb|g.1421.peg.3591)

23. rxn07589 (rxn07589_c0), EC 2.1.1.196
   S-Adenosyl-L-methionine + Cobalt-precorrin 7 <=> CO2 + S-Adenosyl-homocysteine + Cobalt-precorrin 8  (cytosol_0)
   Genes: (kb|g.1421.peg.3673) or (kb|g.1421.peg.3182)

24. rxn07587 (rxn07587_c0), EC 2.1.1.195
   S-Adenosyl-L-methionine + Cobalt-precorrin 5B <=> S-Adenosyl-homocysteine + H+ + Cobalt-precorrin 6  (cytosol_0)
   Genes: (kb|g.1421.peg.3334) or (kb|g.1421.peg.3780)

25. S-Adenosyl-L-methionine:1-precorrin-6Y C5,15-methyltransferase (rxn03491_c0), EC 2.1.1.132
   2 S-Adenosyl-L-methionine + Precorrin 6B <=> CO2 + 2 S-Adenosyl-homocysteine + 2 H+ + Precorrin 8  (cytosol_0)
   Genes: ((kb|g.1421.peg.3673) or (kb|g.1421.peg.3182)) or ((kb|g.1421.peg.3673) or (kb|g.1421.peg.3182))

26. S-adenosyl-L-methionine:precorrin-4 C11 methyltransferase (rxn03514_c0), EC 2.1.1.133
   S-Adenosyl-L-methionine + Precorrin 4 <=> S-Adenosyl-homocysteine + H+ + Precorrin 5  (cytosol_0)
   Genes: (kb|g.1421.peg.3903) or (kb|g.1421.peg.3131)

27. rxn07588 (rxn07588_c0), EC 2.1.1.-, 2.1.1.132
   S-Adenosyl-L-methionine + Cobalt-precorrin 6B <=> S-Adenosyl-homocysteine + H+ + Cobalt-precorrin 7  (cytosol_0)
   Genes: (kb|g.1421.peg.3673) or (kb|g.1421.peg.3182)

28. cobalt-precorrin-4 methyltransferase (rxn04048_c0), EC 2.1.1.133
   S-Adenosyl-L-methionine + Cobalt-precorrin 4 <=> S-Adenosyl-homocysteine + Cobalt-precorrin 5  (cytosol_0)
   Genes: (kb|g.1421.peg.3903) or (kb|g.1421.peg.3131)

29. S-Adenosyl-L-methionine:precorrin-3B C17-methyltransferase (rxn03513_c0), EC 2.1.1.131
   S-Adenosyl-L-methionine + Precorrin 3B <=> S-Adenosyl-homocysteine + 2 H+ + Precorrin 4  (cytosol_0)
   Genes: (kb|g.1421.peg.3624) or (kb|g.1421.peg.3849)

30. precorrin-3B C17-methyltransferase (rxn04047_c0), EC 2.1.1.131
   S-Adenosyl-L-methionine + Cobalt-precorrin 3 <=> S-Adenosyl-homocysteine + H+ + Cobalt-precorrin 4  (cytosol_0)
   Genes: (kb|g.1421.peg.3624) or (kb|g.1421.peg.3849)

31. rxn07586 (rxn07586_c0), EC 3.7.1.12
   H2O + Cobalt-precorrin 5 <=> H+ + Acetaldehyde + Cobalt-precorrin 5B  (cytosol_0)
   Genes: (kb|g.1421.peg.3444) or (kb|g.1421.peg.3632) or (kb|g.1421.peg.3778) or (kb|g.1421.peg.3438)

32. Precorrin 8X 11,12-methylmutase (rxn03512_c0), EC 5.4.1.2, 5.4.99.61
   H+ + Precorrin 8 <=> Hydrogenobyrinate  (cytosol_0)
   Genes: (kb|g.1421.peg.3261) or (kb|g.1421.peg.3914)

33. precorrin-8X methylmutase (rxn04052_c0), EC 5.4.1.2, 5.4.99.60
   Cobalt-precorrin 8 <=> Cobyrinate  (cytosol_0)
   Genes: (kb|g.1421.peg.3261) or (kb|g.1421.peg.3914)

34. S-Adenosyl-L-methionine:uroporphyrin-III C-methyltransferase (rxn02774_c0), EC 1.3.1.76
   NAD + Precorrin 2 <=> NADH + H+ + Sirohydrochlorin  (cytosol_0)
   Genes: (kb|g.1421.peg.759) or (kb|g.1421.peg.1596)

35. sirohydrochlorin cobalt-lyase (rxn04045_c0), EC 4.99.1.3
   2 H+ + Co2+ + Sirohydrochlorin <=> Cobalt-precorrin 2  (cytosol_0)
   Genes: (kb|g.1421.peg.3512) or (kb|g.1421.peg.3406)

36. S-Adenosyl-L-methionine:uroporphyrin-III C-methyltransferase (rxn02056_c0), EC 4.99.1.4
   Sirohydrochlorin + Fe2+ => 2 H+ + Siroheme  (cytosol_0)
   Genes: unknown gene

37. Uroporphyrinogen-III carboxy-lyase (rxn02288_c0), EC 4.1.1.37
   4 H+ + UroporphyrinogenIII <=> 4 CO2 + CoproporphyrinogenIII  (cytosol_0)
   Genes: kb|g.1421.peg.850

38. coproporphyrinogen-III:S-adenosyl-L-methionine (rxn04704_c0), EC 1.3.98.3, 1.3.99.22
   2 S-Adenosyl-L-methionine + CoproporphyrinogenIII <=> 2 CO2 + 2 L-Methionine + ProtoporphyrinogenIX + 2 5'-Deoxyadenosine  (cytosol_0)
   Genes: kb|g.1421.peg.1498

39. Coproporphyrinogen:oxygen oxidoreductase(decarboxylating) (rxn02303_c0), EC 1.3.3.3
   O2 + 2 H+ + CoproporphyrinogenIII <=> 2 H2O + 2 CO2 + ProtoporphyrinogenIX  (cytosol_0)
   Genes: kb|g.1421.peg.524

40. Protoporphyrinogen-IX:oxygen oxidoreductase (rxn02304_c0), EC 1.3.3.4
   3 O2 + 2 ProtoporphyrinogenIX => 6 H2O + 2 Protoporphyrin  (cytosol_0)
   Genes: unknown gene

41. Protoporphyrin ferro-lyase (rxn00224_c0), EC 4.99.1.1
   Protoporphyrin + Fe2+ <=> Heme + 2 H+  (cytosol_0)
   Genes: kb|g.1421.peg.1503

42. Heme O synthase (rxn08707_c0), EC 2.5.1.-
   H2O + Heme + Farnesyldiphosphate <=> PPi + hemeO  (cytosol_0)
   Genes: kb|g.1421.peg.2182

43. Uroporphyrinogen I carboxy-lyase (rxn03384_c0), EC 4.1.1.37
   4 H+ + UroporphyrinogenI <=> 4 CO2 + CoproporphyrinogenI  (cytosol_0)
   Genes: kb|g.1421.peg.850

44. Fe(II):oxygen oxidoreductase (rxn00056_c0), EC 1.16.3.1
   O2 + 4 H+ + 4 Fe2+ <=> 2 H2O + 4 fe3  (cytosol_0)
   Genes: kb|g.1421.peg.2396

45. L-threonine-O-3-phosphate carboxy-lyase (rxn04385_c0), EC 4.1.1.81
   H+ + L-Threonine phosphate <=> CO2 + (R)-1-Aminopropan-2-yl phosphate  (cytosol_0)
   Genes: kb|g.1421.peg.3971

46. precorrin-6A reductase (rxn04050_c0), EC 1.3.1.54
   NADP + Cobalt-precorrin 6B => NADPH + H+ + Cobalt-precorrin 6  (cytosol_0)
   Genes: unknown gene

Genes: kb|g.1421.peg.3444, kb|g.1421.peg.3632, kb|g.1421.peg.3778, kb|g.1421.peg.3438, kb|g.1421.peg.228, kb|g.1421.peg.3281, kb|g.1421.peg.3950, kb|g.1421.peg.3591, kb|g.1421.peg.3673, kb|g.1421.peg.3182, kb|g.1421.peg.3680, kb|g.1421.peg.1909, kb|g.1421.peg.2879, kb|g.1421.peg.3261, kb|g.1421.peg.3914, kb|g.1421.peg.3512, kb|g.1421.peg.3406, kb|g.1421.peg.3334, kb|g.1421.peg.3780, kb|g.1421.peg.2804, kb|g.1421.peg.3306, kb|g.1421.peg.1911, kb|g.1421.peg.3903, kb|g.1421.peg.3131, kb|g.1421.peg.850, kb|g.1421.peg.3425, kb|g.1421.peg.2407, kb|g.1421.peg.3275, kb|g.1421.peg.759, kb|g.1421.peg.1596, kb|g.1421.peg.1498, kb|g.1421.peg.2389, kb|g.1421.peg.2182, kb|g.1421.peg.3311, kb|g.1421.peg.1803, kb|g.1421.peg.2396, kb|g.1421.peg.3971, kb|g.1421.peg.3274, kb|g.1421.peg.3827, kb|g.1421.peg.3784, kb|g.1421.peg.1461, kb|g.1421.peg.3020, kb|g.1421.peg.1587, kb|g.1421.peg.1503, kb|g.1421.peg.3624, kb|g.1421.peg.3849, kb|g.1421.peg.1074, kb|g.1421.peg.3590, kb|g.1421.peg.3291, kb|g.1421.peg.3466, kb|g.1421.peg.1630, kb|g.1421.peg.1805, kb|g.1421.peg.3748, kb|g.1421.peg.524